One subsystem of P1_B12 (Mvgnu/glyclact), a genome-scale metabolic model of an organism or community that the file does not name: 3 reactions and 2 genes.
The model file names no subsystems; reactions are grouped by the subsystem or pathway that their identifiers have in BiGG, VMH, KEGG or MetaCyc, so a group may be only a fragment of its pathway.

1. Ribitol transport in via proton symporter
   H+ [extracellular space] + Ribitol [extracellular space] -> H+ [cytosol] + Ribitol [cytosol]

2. Ribitol dehydrogenase, EC 1.1.1.56
   NAD+ + Ribitol <-> H+ + NADH + D-Ribulose  (cytosol)
   Genes: BKBDPBAP_02502

3. D-ribulokinase (D-ribulose), EC 2.7.1.16, 2.7.1.47
   ATP + D-Ribulose -> ADP + H+ + D-Ribulose 5-phosphate  (cytosol)
   Genes: BKBDPBAP_03624

Genes: BKBDPBAP_03624, BKBDPBAP_02502

Subsystem: Pentose and glucuronate interconversions